One subsystem of AGORA2 Vibrio parahaemolyticus 10329, a genome-scale metabolic model of Vibrio parahaemolyticus 10329, version 2.01: 13 reactions and 15 genes.

- D-Erythrose 4-phosphate + H2O + Phosphoenolpyruvate -> 2-Dehydro-3-deoxy-D-arabino-heptonate 7-phosphate + phosphate in the cytosol. 3-deoxy-D-arabino-heptulosonate 7-phosphate synthetase (EC 4.1.2.15), encoded by unknown gene and (LG43_RS12850 or LG43_RS04005 or LG43_RS19660) and unknown gene. MetaNetX MNXR1486.
- 2-Dehydro-3-deoxy-D-arabino-heptonate 7-phosphate -> 3-Dehydroquinate + phosphate in the cytosol. 3-dehydroquinate synthase (EC 4.2.3.4), encoded by LG43_RS10250. MetaNetX MNXR1594.
- 3-Dehydroquinate -> 3-Dehydroshikimate + H2O in the cytosol. 3-dehydroquinate dehydratase, irreversible (EC 4.2.1.10), encoded by LG43_RS09555. MetaNetX MNXR55233.
- 3-Dehydroshikimate + H+ + NADPH <-> NADP+ + Shikimate in the cytosol. shikimate dehydrogenase (EC 1.1.1.25), encoded by LG43_RS13590. MetaNetX MNXR55917.
- ATP + Shikimate -> ADP + H+ + Shikimate 5-phosphate in the cytosol. shikimate kinase (EC 2.7.1.71), encoded by LG43_RS10245. MetaNetX MNXR4842.
- Phosphoenolpyruvate + Shikimate 5-phosphate <-> 5-O-(1-Carboxyvinyl)-3-phosphoshikimate + phosphate in the cytosol. 3-phosphoshikimate 1-carboxyvinyltransferase (EC 2.5.1.19), encoded by LG43_RS06995. MetaNetX MNXR4464.
- 5-O-(1-Carboxyvinyl)-3-phosphoshikimate -> chorismate + phosphate in the cytosol. chorismate synthase (EC 4.2.3.5), encoded by LG43_RS02255. MetaNetX MNXR1160.
- H2O + 2-Oxopent-4-enoate -> 4-Hydroxy-2-oxopentanoate in the cytosol. 2-oxopent-4-enoate hydratase (EC 4.2.1.80), encoded by LG43_RS16695. MetaNetX MNXR69594.
- O2 + L-phenylalanine + 5,6,7,8-tetrahydrobiopterin -> 6,7-dihydrobiopterin + H2O + L-tyrosine in the cytosol. L-Phenylalanine,tetrahydrobiopterin:oxygen oxidoreductase (EC 1.14.16.1), encoded by LG43_RS16915. MetaNetX MNXR83662.
- 2-Oxoglutarate + L-phenylalanine <-> L-glutamate + keto-phenylpyruvate in the cytosol. Phenylalanine Transaminase (EC 2.6.1.1, 2.6.1.42, 2.6.1.5, 2.6.1.57, 2.6.1.58, 2.6.1.9), encoded by unknown gene and LG43_RS06490. Rhea 25155; KEGG R00694; MetaNetX MNXR102631.
- O2 + keto-phenylpyruvate -> 2-Hydroxyphenylacetate + CO2 in the cytosol. Phenylpyruvate:Oxygen Oxidoreductase (Hydroxylating, Decarboxylating) (EC 1.13.11.27), encoded by LG43_RS05475. Rhea 31110; KEGG R01372; MetaNetX MNXR103126.
- O2 + L-phenylalanine + 5,6,7,8-tetrahydrobiopterin -> 4a-hydroxytetrahydrobiopterin + L-tyrosine in the cytosol. L-Phenylalanine, Tetrahydrobiopterin:Oxygen Oxidoreductase (4-Hydroxylating), encoded by LG43_RS16915. Rhea 15904; KEGG R01518; MetaNetX MNXR102633.
- H+ + Prephenate -> CO2 + H2O + keto-phenylpyruvate in the cytosol. prephenate dehydratase (EC 4.2.1.51), encoded by LG43_RS12895 or LG43_RS13745. MetaNetX MNXR4404.

Genes: LG43_RS02255, LG43_RS12850, LG43_RS04005, LG43_RS19660, LG43_RS10250, LG43_RS09555, LG43_RS16695, LG43_RS16915, LG43_RS06490, LG43_RS12895, LG43_RS13745, LG43_RS05475, LG43_RS06995, LG43_RS13590, LG43_RS10245

Subsystem: Phenylalanine metabolism